Transport in Klebsiella pneumoniae subsp. pneumoniae MGH 78578
Subsystem of OptFlux repository model iYL1228, a genome-scale metabolic model of Klebsiella pneumoniae subsp. pneumoniae MGH 78578. It holds 20 reactions and 9 genes.

- Acetaldehyde [periplasm] ⇌ Acetaldehyde [cytoplasm]. acetaldehyde reversible transport (periplasm), encoded by KPN_SPONT.
- 4-Amino-4-deoxy-L-arabinose modified core oligosaccharide lipid A [periplasm] → 4-Amino-4-deoxy-L-arabinose modified core oligosaccharide lipid A [extracellular]. arabinose modified core oligosaccharide lipid A transport via vector (periplasm to extracellular), no gene assigned.
- Acetate [periplasm] + H+ [periplasm] ⇌ Acetate [cytoplasm] + H+ [cytoplasm]. acetate reversible transport via proton symport (periplasm), no gene assigned.
- Acetate [cytoplasm] + Citrate [extracellular] → Acetate [extracellular] + Citrate [cytoplasm]. Citrate transport via acetate antiport, encoded by KPN_00055.
- (R,R)-2,3-Butanediol [cytoplasm] ⇌ (R,R)-2,3-Butanediol [extracellular]. (R,R)-butanediol transport, no gene assigned.
- ATP [cytoplasm] + cellobiose [extracellular] + H2O [cytoplasm] → ADP [cytoplasm] + cellobiose [cytoplasm] + H+ [cytoplasm] + Phosphate [cytoplasm]. Cellobiose transport via ATP transporter, no gene assigned.
- CO2 [periplasm] ⇌ CO2 [cytoplasm]. CO2 transporter via diffusion (periplasm), encoded by KPN_SPONT.
- Hydrogen cyanide + Thiosulfate → H+ + Sulfite + Thiocyanate in the periplasm. Cyanide sulfurtransferase (periplasmic) (EC 2.8.1.1), encoded by KPN_01213.
- ATP [cytoplasm] + L-Cysteine [periplasm] + H2O [cytoplasm] → ADP [cytoplasm] + L-Cysteine [cytoplasm] + H+ [cytoplasm] + Phosphate [cytoplasm]. L-cysteine uptake via ABC system (periplasm) (EC 3.6.3.21), no gene assigned.
- Diacetyl [cytoplasm] + H+ [extracellular] → Diacetyl [extracellular] + H+ [cytoplasm]. diacetyl transport out via proton antiport, no gene assigned.
- Ethanol [periplasm] + H+ [periplasm] ⇌ Ethanol [cytoplasm] + H+ [cytoplasm]. ethanol reversible transport via proton symport (periplasm), no gene assigned.
- ATP [cytoplasm] + Fe3+ [periplasm] + H2O [cytoplasm] → ADP [cytoplasm] + Fe3+ [cytoplasm] + H+ [cytoplasm] + Phosphate [cytoplasm]. iron (III) transport via ABC system (periplasm to cytoplasm) (EC 3.6.3.30), no gene assigned.
- H2 [periplasm] ⇌ H2 [cytoplasm]. hydrogen transport diffusion (periplasm), encoded by KPN_SPONT.
- H+ [extracellular] + myo-Inositol [extracellular] ⇌ H+ [cytoplasm] + myo-Inositol [cytoplasm]. inositol transport in via proton symport, no gene assigned.
- 4 H+ [cytoplasm] + Sodium [cytoplasm] + NADH [cytoplasm] + Ubiquinone-8 [cytoplasm] ⇌ 3 H+ [periplasm] + Sodium [periplasm] + NAD+ [cytoplasm] + Ubiquinol-8 [cytoplasm]. NADH: quinone oxidoreductas, NQR-type, encoded by KPN_00240 and KPN_00243 and KPN_00241 and KPN_00244 and KPN_00242 and KPN_00239.
- H2O [cytoplasm] + NMN [periplasm] → H+ [cytoplasm] + Nicotinamide [cytoplasm] + alpha-D-Ribose 5-phosphate [cytoplasm]. NMN transport via NMN glycohydrolase (periplasm) (EC 3.2.2.14), no gene assigned.
- O2 [periplasm] ⇌ O2 [cytoplasm]. o2 transport via diffusion (periplasm), encoded by KPN_SPONT.
- H+ [periplasm] + Phenylacetaldehyde [periplasm] ⇌ H+ [cytoplasm] + Phenylacetaldehyde [cytoplasm]. phenylacetaldehyde reversible transport via proton symport (periplasm), no gene assigned.
- H+ [periplasm] + Pyruvate [periplasm] ⇌ H+ [cytoplasm] + Pyruvate [cytoplasm]. pyruvate reversible transport via proton symport (periplasm), no gene assigned.
- H+ [periplasm] + Succinate [cytoplasm] → H+ [cytoplasm] + Succinate [periplasm]. succinate transport out via proton antiport (periplasm), no gene assigned.

Genes: KPN_SPONT, KPN_00055, KPN_01213, KPN_00240, KPN_00243, KPN_00241, KPN_00244, KPN_00242, KPN_00239